glycogen degradation I in an organism or community that the file does not name
Subsystem of GCA_002959915.1 (dienerlab/2026_strain_course), a genome-scale metabolic model of an organism or community that the file does not name. It holds 5 reactions and 2 genes.

1. alpha-D-Glucose 1-phosphate 1,6-phosphomutase, EC 5.4.2.2
   Glucose-1-phosphate ⇌ D-glucose-6-phosphate  (cytosol)
   Genes: PPDE01000003_1_149

2. D-Ribose 1,5-phosphomutase, EC 5.4.2.2
   Ribose 1-phosphate ⇌ ribose-5-phosphate  (cytosol)
   Genes: PPDE01000003_1_149 or PPDE01000008_1_172

3. alpha-D-Hexose 1-phosphate 1,6-phosphomutase, EC 5.4.2.2
   alpha-D-Hexose 1-phosphate ⇌ alpha-D-Hexose 6-phosphate  (cytosol)
   Genes: PPDE01000003_1_149

4. alpha-D-glucose 1,6-phosphomutase, EC 5.4.2.2
   Glucose-1-phosphate ⇌ beta-D-Glucose 6-phosphate  (cytosol)
   Genes: PPDE01000003_1_149

5. D-Ribose 1,5-phosphomutase, EC 5.4.2.2
   Ribose 1-phosphate ⇌ alpha-D-Ribose 5-phosphate  (cytosol)
   Genes: PPDE01000003_1_149 or PPDE01000008_1_172

Genes: PPDE01000003_1_149, PPDE01000008_1_172